One subsystem of KBase model GCF_000092045.1, a genome-scale metabolic model of Rhizobium etli CFN 42: 14 reactions and 8 genes.
The model file names no subsystems; reactions are grouped by the subsystem or pathway that their identifiers have in BiGG, VMH, KEGG or MetaCyc, so a group may be only a fragment of its pathway.

reaction | equation | compartment | EC | gene rule | PMID
dimethyallyl diphosphate:NADP+ oxidoreductase | NADPH + H+ + 1-Hydroxy-2-methyl-2-butenyl 4-diphosphate → H2O + NADP + DMAPP | cytosol | 1.17.1.2 | RHE_RS04850 | -
Isopentenyl-diphosphate delta3-delta2-isomerase | Isopentenyldiphosphate ⇌ DMAPP | cytosol | 5.3.3.2 | RHE_RS30635 | -
Dimethylallyl-diphosphate:isopentenyl-diphosphate | Isopentenyldiphosphate + DMAPP → PPi + H+ + Geranyldiphosphate | cytosol | 2.5.1.1 | RHE_RS30630 and RHE_RS20510 | -
Geranyl-diphosphate:isopentenyl-diphosphate geranyltrans-transferase | Isopentenyldiphosphate + Geranyldiphosphate → PPi + H+ + Farnesyldiphosphate | cytosol | 2.5.1.10 | RHE_RS30630 and RHE_RS20510 | -
trans,trans-Farnesyl-diphosphate:isopentenyl-diphosphate farnesyltranstransferase | Isopentenyldiphosphate + Farnesyldiphosphate → PPi + H+ + Geranylgeranyl diphosphate | cytosol | 2.5.1.29 | RHE_RS30630 | -
Undecaprenyl diphosphate synthase | 8 Isopentenyldiphosphate + Farnesyldiphosphate ⇌ 8 PPi + 8 H+ + Bactoprenyl diphosphate | cytosol | 2.5.1.31 | RHE_RS09790 | -
(2E,6E)-farnesyl-diphosphate:isopentenyl-diphosphate farnesyltranstransferase (adding 3 isopentenyl units) | 3 Isopentenyldiphosphate + Farnesyldiphosphate → 3 PPi + 3 H+ + all-trans-Hexaprenyl diphosphate | cytosol | 2.5.1.83 | - | -
1-Deoxy-D-xylulose-5-phosphate isomeroreductase | NADP + 2-C-methyl-D-erythritol4-phosphate ⇌ NADPH + H+ + 1-deoxy-D-xylulose5-phosphate | cytosol | 1.1.1.267 | RHE_RS19640 | -
1-hydroxy-2-methyl-2-(E)-butenyl 4-diphosphate reductase (dmpp) | NADH + H+ + 1-Hydroxy-2-methyl-2-butenyl 4-diphosphate → H2O + NAD + DMAPP | cytosol | 1.17.1.2 | RHE_RS04850 | -
isopentenyl-diphosphate:NAD+ oxidoreductase | NADH + H+ + 1-Hydroxy-2-methyl-2-butenyl 4-diphosphate → H2O + NAD + Isopentenyldiphosphate | cytosol | 1.17.1.2 | RHE_RS04850 | -
CTP: 2-C-Methyl-D-erythritol 4-phosphate cytidylyltransferase | CTP + 2-C-methyl-D-erythritol4-phosphate ⇌ PPi + 4--cytidine5-diphospho-2-C-methyl-D-erythritol | cytosol | 2.7.7.60 | RHE_RS09930 | -
ATP:4-(Cytidine 5'-diphospho)-2-C-methyl-D-erythritol 2-phosphotransferase | ATP + 4--cytidine5-diphospho-2-C-methyl-D-erythritol ⇌ ADP + H+ + 2-phospho-4--cytidine5-diphospho-2-C-methyl-D-erythritol | cytosol | 2.7.1.148 | RHE_RS04395 | -
2-Phospho-4-(cytidine 5'-diphospho)-2-C-methyl-D-erythritol CMP-lyase (cyclizing) | 2-phospho-4--cytidine5-diphospho-2-C-methyl-D-erythritol ⇌ CMP + 2-C-methyl-D-erythritol2-4-cyclodiphosphate | cytosol | 4.6.1.12 | RHE_RS09930 | -
isopentenyl-diphosphate:NAD(P)+ oxidoreductase | NADPH + H+ + 1-Hydroxy-2-methyl-2-butenyl 4-diphosphate → H2O + NADP + Isopentenyldiphosphate | cytosol | 1.17.1.2 | RHE_RS04850 | -

Genes: RHE_RS04850, RHE_RS30630, RHE_RS19640, RHE_RS30635, RHE_RS09930, RHE_RS04395, RHE_RS20510, RHE_RS09790

Subsystem: Terpenoid backbone biosynthesis